One subsystem of AGORA2 Escherichia coli Envira 10 1, a genome-scale metabolic model of Escherichia coli Envira 10 1, version 2.01: 15 reactions and 19 genes.

- D-Erythrose 4-phosphate + Water + Nicotinamide adenine dinucleotide ⇌ 4-Phospho-D-erythronate + 2 proton + Nicotinamide adenine dinucleotide - reduced in the cytosol. Erythrose 4-phosphate dehydrogenase (EC 1.2.1.72), encoded by 1115998.3.2018.peg.
- 4-Phospho-D-erythronate + Nicotinamide adenine dinucleotide ⇌ proton + Nicotinamide adenine dinucleotide - reduced + 2-Oxo-3-hydroxy-4-phosphobutanoate in the cytosol. Erythronate 4-phosphate (4per) dehydrogenase (EC 1.1.1.290), encoded by 1115998.3.3182_3.peg.
- L-glutamate + 2-Oxo-3-hydroxy-4-phosphobutanoate ⇌ 2-Oxoglutarate + O-Phospho-4-hydroxy-L-threonine in the cytosol. O-Phospho-4-hydroxy-L-threonine:2-oxoglutarate aminotransferase (EC 2.6.1.52), encoded by 1115998.3.1396.peg.
- Water + O-Phospho-4-hydroxy-L-threonine → 4-Hydroxy-L-threonine + hydrogenphosphate in the cytosol. 4-Hydroxy-L-threonine synthase (EC 4.2.3.1), encoded by ECENVIRA101_RS02225 or WP_000781063.1.
- Nicotinamide adenine dinucleotide + O-Phospho-4-hydroxy-L-threonine ⇌ 2-Amino-3-oxo-4-phosphonooxybutyrate + proton + Nicotinamide adenine dinucleotide - reduced in the cytosol. NAD-dependent threonine 4-phosphate dehydrogenase (EC 1.1.1.262), encoded by 1115998.3.514_6.peg.
- 2-Amino-3-oxo-4-phosphonooxybutyrate + proton → 3-Amino-2-oxopropyl phosphate + Carbon dioxide in the cytosol. 4-hydroxythreonine-4-phosphate dehydrogenase (EC 1.1.1.262), encoded by WP_000241259.1 or ECENVIRA101_RS02480.
- 3-Amino-2-oxopropyl phosphate + 1-deoxy-D-xylulose 5-phosphate → 2 Water + proton + Pyridoxine 5-phosphate + hydrogenphosphate in the cytosol. pyridoxine 5-phosphate synthase (EC 2.6.99.2), encoded by 1115998.3.3459.peg.
- O2 + Pyridoxine 5-phosphate → Hydrogen peroxide + Pyridoxal 5-phosphate in the cytosol. Pyridoxine 5-Phosphate Oxidase (EC 1.4.3.5), encoded by 1115998.3.2470.peg.
- Water + Pyridoxal 5-phosphate → hydrogenphosphate + Pyridoxal in the cytosol. Pyridoxal 5-Phosphate Phosphatase (EC 3.1.3.74), encoded by 1115998.3.1186_16.peg.
- ATP + Pyridoxal → ADP + proton + Pyridoxal 5-phosphate in the cytosol. Pyridoxal Kinase (EC 2.7.1.35), encoded by 1115998.3.2468_11.peg or 1115998.3.3315_11.peg.
- Nicotinamide adenine dinucleotide + Pyridoxine 5-phosphate → proton + Nicotinamide adenine dinucleotide - reduced + Pyridoxal 5-phosphate in the cytosol. pyridoxine 5-phosphate oxidase (anaerboic (EC 1.4.3.5), no gene assigned.
- Nicotinamide adenine dinucleotide + O-Phospho-4-hydroxy-L-threonine ⇌ 3-Amino-2-oxopropyl phosphate + Carbon dioxide + Nicotinamide adenine dinucleotide - reduced in the cytosol. 4-(phosphonooxy)threonine:NAD oxidoreductase, encoded by WP_000241259.1 or ECENVIRA101_RS02480.
- ATP + Pyridoxamine → ADP + proton + Pyridoxamine 5-phosphate in the cytosol. Pyridoxamine Kinase (EC 2.7.1.35), encoded by (WP_000789751.1 or ECENVIRA101_RS12295 or ECENVIRA101_RS16535) or (WP_000241660.1 or ECENVIRA101_RS02220).
- Water + O2 + Pyridoxamine 5-phosphate → Hydrogen peroxide + Ammonium + Pyridoxal 5-phosphate in the cytosol. Pyridoxamine 5-Phosphate Oxidase (EC 1.4.3.5), encoded by ECENVIRA101_RS12305.
- ATP + Pyridoxine → ADP + proton + Pyridoxine 5-phosphate in the cytosol. Pyridoxine Kinase (EC 2.7.1.35), encoded by (ECENVIRA101_RS16535 or WP_000789751.1 or ECENVIRA101_RS12295) or (WP_000241660.1 or ECENVIRA101_RS02220).

Subsystem: Vitamin B6 metabolism